One subsystem of test_model (kaist-sbml/gem), a genome-scale metabolic model of Salmonella enterica subsp. enterica serovar Typhimurium str. LT2: 12 reactions and 14 genes.

1. S adenosylhomocysteine nucleosidase, EC 3.2.2.9
   S-Adenosyl-L-homocysteine + H2O → S-Ribosyl-L-homocysteine + Adenine  (cytoplasm)
   Genes: pfs [STM0207]

2. S ribosylhomocysteine cleavage enzyme, EC 4.4.1.21
   S-Ribosyl-L-homocysteine → 4-5-dihydroxy-2-3-pentanedione + L-Homocysteine  (cytoplasm)
   Genes: luxS [STM2817]

3. 4 5 dihydroxy 2 3 pentanedione cyclization spontaneous
   4-5-dihydroxy-2-3-pentanedione → H2O + 4-hydroxy-5-methyl-3-2H-furanone  (cytoplasm)
   Genes: none (spontaneous)

4. methionine synthase, EC 2.1.1.13
   L-Homocysteine + 5-Methyltetrahydrofolate → H + 5-6-7-8-Tetrahydrofolate + L-Methionine  (cytoplasm)
   Genes: metH [STM4188.S] or metE [STM3965]

5. methionine adenosyltransferase, EC 2.5.1.6
   ATP + H2O + L-Methionine → Diphosphate + S-Adenosyl-L-methionine + Phosphate  (cytoplasm)
   Genes: metK [STM3090]

6. methionine oxidation spontaneous
   L-Methionine + Hydrogen-peroxide → H2O + L-Methionine-Sulfoxide  (cytoplasm)
   Genes: none (spontaneous)

7. L methionine S oxide reductase, EC 1.8.4.13, 1.8.4.14
   Reduced-thioredoxin + L-Methionine-Sulfoxide → H2O + Oxidized-thioredoxin + L-Methionine  (cytoplasm)
   Genes: (msrA [STM4408] and trxC [STM2649]) or (msrA [STM4408] and trxA [STM3915])

8. methionine oxidation 2 spontaneous
   Hydrogen-peroxide + L-Methionine → L-methionine-R-sulfoxide + H2O  (cytoplasm)
   Genes: none (spontaneous)

9. L methionine R sulfoxide reductase, EC 1.8.4.14
   L-methionine-R-sulfoxide + Reduced-thioredoxin → Oxidized-thioredoxin + L-Methionine + H2O  (cytoplasm)
   Genes: (yeaA [STM1291] and trxC [STM2649]) or (yeaA [STM1291] and trxA [STM3915])

10. homoserine O succinyltransferase, EC 2.3.1.46
   Succinyl-CoA + L-Homoserine → O-Succinyl-L-homoserine + Coenzyme-A  (cytoplasm)
   Genes: metA [STM4182]

11. O succinylhomoserine lyase L cysteine, EC 2.5.1.48
   L-Cysteine + O-Succinyl-L-homoserine → H + Succinate + L-Cystathionine  (cytoplasm)
   Genes: metB [STM4100] or STM3624A

12. cystathionine b lyase, EC 4.4.1.8
   H2O + L-Cystathionine → L-Homocysteine + Pyruvate + Ammonium  (cytoplasm)
   Genes: metC [STM3161] or STM1557

Subsystem: Methionine Metabolism